A KEGG organism pathway
Organism: Cycloclasticus sp. PY97N (Prokaryotes > Bacteria > other Gammaproteobacteria > Cycloclasticus)
Projected from a reference pathway through KEGG orthologs, so not all of it need apply to this organism.
Only part of this genome's gene assignments is listed here. (part 1 of 4)

## Reaction sequence 1 (genes listed for only part of it)
Step 1: Acetyl-[acyl-carrier protein] + Malonyl-[acyl-carrier protein] <=> Acetoacetyl-[acp]. Acetyl-[acyl-carrier protein] + Malonyl-[acyl-carrier protein] <=> Acetoacetyl-[acp] + CO2 + Acyl-carrier protein (R04355, EC 2.3.1.179). Catalysed by 3-oxoacyl-[acyl-carrier-protein] synthase II: fabF (CPC19_05980).
Step 2: Acetoacetyl-[acp] <=> (3R)-3-Hydroxybutanoyl-[acyl-carrier protein]. (3R)-3-Hydroxybutanoyl-[acyl-carrier protein] + NADP+ <=> Acetoacetyl-[acp] + NADPH + H+ (R04533, EC 1.1.1.100). Catalysed by 3-oxoacyl-[acyl-carrier protein] reductase: fabG (CPC19_05970).
Step 3: (3R)-3-Hydroxybutanoyl-[acyl-carrier protein] <=> But-2-enoyl-[acyl-carrier protein]. (3R)-3-Hydroxybutanoyl-[acyl-carrier protein] <=> But-2-enoyl-[acyl-carrier protein] + H2O (R04428, EC 4.2.1.59). Catalysed by 3-hydroxyacyl-[acyl-carrier-protein] dehydratase: fabZ (CPC19_07600).
Step 4: But-2-enoyl-[acyl-carrier protein] <=> Butyryl-[acp]. Reaction R04429 or R04430.
Step 5: Butyryl-[acp] + Malonyl-[acyl-carrier protein] <=> 3-Oxohexanoyl-[acp]. Butyryl-[acp] + Malonyl-[acyl-carrier protein] <=> 3-Oxohexanoyl-[acp] + CO2 + Acyl-carrier protein (R04952, EC 2.3.1.179). Catalysed by 3-oxoacyl-[acyl-carrier-protein] synthase II: fabF.
Step 6: 3-Oxohexanoyl-[acp] <=> (3R)-3-Hydroxyhexanoyl-[acyl-carrier protein]. (3R)-3-Hydroxyhexanoyl-[acyl-carrier protein] + NADP+ <=> 3-Oxohexanoyl-[acp] + NADPH + H+ (R04953, EC 1.1.1.100). Catalysed by 3-oxoacyl-[acyl-carrier protein] reductase: fabG.
Step 7: (3R)-3-Hydroxyhexanoyl-[acyl-carrier protein] <=> trans-Hex-2-enoyl-[acp]. (3R)-3-Hydroxyhexanoyl-[acyl-carrier protein] <=> trans-Hex-2-enoyl-[acp] + H2O (R04954, EC 4.2.1.59). Catalysed by 3-hydroxyacyl-[acyl-carrier-protein] dehydratase: fabZ.
Step 8: trans-Hex-2-enoyl-[acp] <=> Hexanoyl-[acp]. Reaction R04955 or R04956.
Step 9: Hexanoyl-[acp] + Malonyl-[acyl-carrier protein] <=> 3-Oxooctanoyl-[acp]. Hexanoyl-[acp] + Malonyl-[acyl-carrier protein] <=> 3-Oxooctanoyl-[acp] + CO2 + Acyl-carrier protein (R04957, EC 2.3.1.179). Catalysed by 3-oxoacyl-[acyl-carrier-protein] synthase II: fabF.
Step 10: 3-Oxooctanoyl-[acp] <=> (3R)-3-Hydroxyoctanoyl-[acyl-carrier protein]. (3R)-3-Hydroxyoctanoyl-[acyl-carrier protein] + NADP+ <=> 3-Oxooctanoyl-[acp] + NADPH + H+ (R04536, EC 1.1.1.100). Catalysed by 3-oxoacyl-[acyl-carrier protein] reductase: fabG.
Step 11: (3R)-3-Hydroxyoctanoyl-[acyl-carrier protein] <=> trans-Oct-2-enoyl-[acp]. (3R)-3-Hydroxyoctanoyl-[acyl-carrier protein] <=> trans-Oct-2-enoyl-[acp] + H2O (R04537, EC 4.2.1.59). Catalysed by 3-hydroxyacyl-[acyl-carrier-protein] dehydratase: fabZ.
Step 12: trans-Oct-2-enoyl-[acp] <=> Octanoyl-[acp]. Reaction R04958 or R04959.
Step 13: Octanoyl-[acp] + Malonyl-[acyl-carrier protein] <=> 3-Oxodecanoyl-[acp]. Octanoyl-[acp] + Malonyl-[acyl-carrier protein] <=> 3-Oxodecanoyl-[acp] + CO2 + Acyl-carrier protein (R04960, EC 2.3.1.179). Catalysed by 3-oxoacyl-[acyl-carrier-protein] synthase II: fabF.
Step 14: 3-Oxodecanoyl-[acp] <=> (3R)-3-Hydroxydecanoyl-[acyl-carrier protein]. (3R)-3-Hydroxydecanoyl-[acyl-carrier protein] + NADP+ <=> 3-Oxodecanoyl-[acp] + NADPH (R04534, EC 1.1.1.100). Catalysed by 3-oxoacyl-[acyl-carrier protein] reductase: fabG.
Step 15: (3R)-3-Hydroxydecanoyl-[acyl-carrier protein] <=> trans-Dec-2-enoyl-[acp]. (3R)-3-Hydroxydecanoyl-[acyl-carrier protein] <=> trans-Dec-2-enoyl-[acp] + H2O (R04535, EC 4.2.1.59). Catalysed by 3-hydroxyacyl-[acyl-carrier-protein] dehydratase: fabZ.
Step 16: trans-Dec-2-enoyl-[acp] <=> Decanoyl-[acp]. Reaction R04961 or R04962.
Step 17: Decanoyl-[acp] + Malonyl-[acyl-carrier protein] <=> 3-Oxododecanoyl-[acp]. Decanoyl-[acp] + Malonyl-[acyl-carrier protein] <=> 3-Oxododecanoyl-[acp] + CO2 + Acyl-carrier protein (R04963, EC 2.3.1.179). Catalysed by 3-oxoacyl-[acyl-carrier-protein] synthase II: fabF.
Step 18: 3-Oxododecanoyl-[acp] <=> (3R)-3-Hydroxydodecanoyl-[acyl-carrier protein]. (3R)-3-Hydroxydodecanoyl-[acyl-carrier protein] + NADP+ <=> 3-Oxododecanoyl-[acp] + NADPH + H+ (R04964, EC 1.1.1.100). Catalysed by 3-oxoacyl-[acyl-carrier protein] reductase: fabG.
Step 19: (3R)-3-Hydroxydodecanoyl-[acyl-carrier protein] <=> trans-Dodec-2-enoyl-[acp]. (3R)-3-Hydroxydodecanoyl-[acyl-carrier protein] <=> trans-Dodec-2-enoyl-[acp] + H2O (R04965, EC 4.2.1.59). Catalysed by 3-hydroxyacyl-[acyl-carrier-protein] dehydratase: fabZ.
Step 20: trans-Dodec-2-enoyl-[acp] <=> Dodecanoyl-[acyl-carrier protein]. Reaction R04724 or R04725.
Step 21: Dodecanoyl-[acyl-carrier protein] + Malonyl-[acyl-carrier protein] <=> 3-Oxotetradecanoyl-[acp]. Dodecanoyl-[acyl-carrier protein] + Malonyl-[acyl-carrier protein] <=> 3-Oxotetradecanoyl-[acp] + CO2 + Acyl-carrier protein (R04726, EC 2.3.1.179). Catalysed by 3-oxoacyl-[acyl-carrier-protein] synthase II: fabF.
Step 22: 3-Oxotetradecanoyl-[acp] <=> (3R)-3-Hydroxytetradecanoyl-[acyl-carrier protein]. (3R)-3-Hydroxytetradecanoyl-[acyl-carrier protein] + NADP+ <=> 3-Oxotetradecanoyl-[acp] + NADPH + H+ (R04566, EC 1.1.1.100). Catalysed by 3-oxoacyl-[acyl-carrier protein] reductase: fabG.
Step 23: (3R)-3-Hydroxytetradecanoyl-[acyl-carrier protein] <=> trans-Tetradec-2-enoyl-[acp]. (3R)-3-Hydroxytetradecanoyl-[acyl-carrier protein] <=> trans-Tetradec-2-enoyl-[acp] + H2O (R04568, EC 4.2.1.59). Catalysed by 3-hydroxyacyl-[acyl-carrier-protein] dehydratase: fabZ.
Step 24: trans-Tetradec-2-enoyl-[acp] <=> Tetradecanoyl-[acp]. Reaction R04966 or R04967.
Step 25: Tetradecanoyl-[acp] + Malonyl-[acyl-carrier protein] <=> 3-Oxohexadecanoyl-[acp]. Tetradecanoyl-[acp] + Malonyl-[acyl-carrier protein] <=> 3-Oxohexadecanoyl-[acp] + CO2 + Acyl-carrier protein (R04968, EC 2.3.1.179). Catalysed by 3-oxoacyl-[acyl-carrier-protein] synthase II: fabF.
Step 26: 3-Oxohexadecanoyl-[acp] <=> (3R)-3-Hydroxypalmitoyl-[acyl-carrier protein]. (3R)-3-Hydroxypalmitoyl-[acyl-carrier protein] + NADP+ <=> 3-Oxohexadecanoyl-[acp] + NADPH + H+ (R04543, EC 1.1.1.100). Catalysed by 3-oxoacyl-[acyl-carrier protein] reductase: fabG.
Step 27: (3R)-3-Hydroxypalmitoyl-[acyl-carrier protein] <=> trans-Hexadec-2-enoyl-[acp]. (3R)-3-Hydroxypalmitoyl-[acyl-carrier protein] <=> trans-Hexadec-2-enoyl-[acp] + H2O (R04544, EC 4.2.1.59). Catalysed by 3-hydroxyacyl-[acyl-carrier-protein] dehydratase: fabZ.
Step 28: trans-Hexadec-2-enoyl-[acp] <=> Hexadecanoyl-[acp]. Reaction R04969 or R04970.

## Reaction sequence 2
Step 1: Catechol <=> 2-Hydroxymuconate semialdehyde. Catechol + Oxygen <=> 2-Hydroxymuconate semialdehyde (R00816, EC 1.13.11.2). Catalysed by catechol 2,3-dioxygenase: CPC19_10530, CPC19_10535.
Step 2: 2-Hydroxymuconate semialdehyde <=> 2-Hydroxymuconate. 2-Hydroxymuconate semialdehyde + NAD+ + H2O <=> 2-Hydroxymuconate + NADH + H+ (R02762, EC 1.2.1.85). Catalysed by aminomuconate-semialdehyde/2-hydroxymuconate-6-semialdehyde dehydrogenase: CPC19_03895, CPC19_10520.
Step 3: 2-Hydroxymuconate <=> gamma-Oxalocrotonate (R03966, EC 5.3.2.6). Catalysed by 4-oxalocrotonate tautomerase: CPC19_10495.
Step 4: gamma-Oxalocrotonate <=> 2-Hydroxy-2,4-pentadienoate. gamma-Oxalocrotonate <=> 2-Hydroxy-2,4-pentadienoate + CO2 (R02602, EC 4.1.1.77). Catalysed by 2-oxo-3-hexenedioate decarboxylase: dmpH (CPC19_10500).
  Alternative to steps 2-4: 2-Hydroxymuconate semialdehyde <=> 2-Hydroxy-2,4-pentadienoate. 2-Hydroxy-2,4-pentadienoate + Formate <=> 2-Hydroxymuconate semialdehyde + H2O (R02604, EC 3.7.1.9). Catalysed by 2-hydroxymuconate-semialdehyde hydrolase: CPC19_01825, CPC19_03865, CPC19_10485.
Step 5: 2-Hydroxy-2,4-pentadienoate <=> 4-Hydroxy-2-oxopentanoate. 2-Hydroxy-2,4-pentadienoate + H2O <=> 4-Hydroxy-2-oxopentanoate (R02601, EC 4.2.1.80). Catalysed by 2-keto-4-pentenoate hydratase: CPC19_01965; 2-oxopent-4-enoate/cis-2-oxohex-4-enoate hydratase: dmpE (CPC19_10515).
Step 6: 4-Hydroxy-2-oxopentanoate <=> Pyruvate + Acetaldehyde. Acetaldehyde + Pyruvate <=> 4-Hydroxy-2-oxopentanoate (R00750, EC 4.1.3.39). Catalysed by 4-hydroxy-2-oxovalerate/4-hydroxy-2-oxohexanoate aldolase: dmpG (CPC19_05395), dmpG (CPC19_10505).
Step 7: Acetaldehyde <=> Acetyl-CoA. Acetaldehyde + CoA + NAD+ <=> Acetyl-CoA + NADH + H+ (R00228, EC 1.2.1.10). Catalysed by acetaldehyde/propanal dehydrogenase: CPC19_05400, CPC19_10510.
Step 8: New starting compound: 4-Methylcatechol <=> 2-Hydroxy-5-methyl-cis,cis-muconic semialdehyde. 4-Methylcatechol + Oxygen <=> 2-Hydroxy-5-methyl-cis,cis-muconic semialdehyde (R05295, EC 1.13.11.2). Catalysed by catechol 2,3-dioxygenase: CPC19_10530, CPC19_10535.
Step 9: 2-Hydroxy-5-methyl-cis,cis-muconic semialdehyde <=> 2-Hydroxy-5-methyl-cis,cis-muconate. 2-Hydroxy-5-methyl-cis,cis-muconic semialdehyde + NAD+ + H2O <=> 2-Hydroxy-5-methyl-cis,cis-muconate + NADH + H+ (R05353, EC 1.2.1.85). Catalysed by aminomuconate-semialdehyde/2-hydroxymuconate-6-semialdehyde dehydrogenase: CPC19_03895, CPC19_10520.
Step 10: 2-Hydroxy-5-methyl-cis,cis-muconate <=> 2-Oxo-5-methyl-cis-muconate (R05389, EC 5.3.2.6). Catalysed by 4-oxalocrotonate tautomerase: CPC19_10495.
Step 11: 2-Oxo-5-methyl-cis-muconate <=> 2-Hydroxy-cis-hex-2,4-dienoate. 2-Oxo-5-methyl-cis-muconate <=> 2-Hydroxy-cis-hex-2,4-dienoate + CO2 (R05374, EC 4.1.1.77). Catalysed by 2-oxo-3-hexenedioate decarboxylase: dmpH.
  Alternative to steps 9-11: 2-Hydroxy-5-methyl-cis,cis-muconic semialdehyde <=> 2-Hydroxy-cis-hex-2,4-dienoate. 2-Hydroxy-5-methyl-cis,cis-muconic semialdehyde + H2O <=> Formate + 2-Hydroxy-cis-hex-2,4-dienoate (R05865, EC 3.7.1.9). Catalysed by 2-hydroxymuconate-semialdehyde hydrolase: CPC19_01825, CPC19_03865, CPC19_10485.
Step 12: 2-Hydroxy-cis-hex-2,4-dienoate <=> 4-Hydroxy-2-oxohexanoic acid. 2-Hydroxy-cis-hex-2,4-dienoate + H2O <=> 4-Hydroxy-2-oxohexanoic acid (R05864, EC 4.2.1.132). Catalysed by 2-oxopent-4-enoate/cis-2-oxohex-4-enoate hydratase: dmpE.
Step 13: 4-Hydroxy-2-oxohexanoic acid <=> Pyruvate + Propanal. Propanal + Pyruvate <=> 4-Hydroxy-2-oxohexanoic acid (R05298, EC 4.1.3.43). Catalysed by 4-hydroxy-2-oxovalerate/4-hydroxy-2-oxohexanoate aldolase: dmpG.
Step 14: Propanal <=> Propanoyl-CoA. Propanal + NAD+ + CoA <=> Propanoyl-CoA + NADH + H+ (R09097, EC 1.2.1.87). Catalysed by acetaldehyde/propanal dehydrogenase: CPC19_05400, CPC19_10510.

## Reaction sequence 3 (genes listed for only part of it)
Step 1: 5-Phospho-alpha-D-ribose 1-diphosphate <=> 1-(5-Phospho-D-ribosyl)-ATP. 1-(5-Phospho-D-ribosyl)-ATP + Diphosphate <=> ATP + 5-Phospho-alpha-D-ribose 1-diphosphate (R01071, EC 2.4.2.17). Catalysed by ATP phosphoribosyltransferase regulatory subunit: CPC19_05120.
Step 2: 1-(5-Phospho-D-ribosyl)-ATP <=> Phosphoribosyl-AMP. 1-(5-Phospho-D-ribosyl)-ATP + H2O <=> Phosphoribosyl-AMP + Diphosphate (R04035, EC 3.6.1.31). Catalysed by phosphoribosyl-ATP pyrophosphohydrolase: CPC19_02195.
Step 3: Phosphoribosyl-AMP <=> 5-(5-Phospho-D-ribosylaminoformimino)-1-(5-phosphoribosyl)-imidazole-4-carboxamide. Phosphoribosyl-AMP + H2O <=> 5-(5-Phospho-D-ribosylaminoformimino)-1-(5-phosphoribosyl)-imidazole-4-carboxamide (R04037, EC 3.5.4.19). Catalysed by phosphoribosyl-AMP cyclohydrolase: CPC19_02200, CPC19_06855.
Step 4: 5-(5-Phospho-D-ribosylaminoformimino)-1-(5-phosphoribosyl)-imidazole-4-carboxamide <=> N-(5'-Phospho-D-1'-ribulosylformimino)-5-amino-1-(5''-phospho-D-ribosyl)-4-imidazolecarboxamide (R04640, EC 5.3.1.16). Catalysed by phosphoribosylformimino-5-aminoimidazole carboxamide ribotide isomerase: hisA (CPC19_02210).
Step 5: N-(5'-Phospho-D-1'-ribulosylformimino)-5-amino-1-(5''-phospho-D-ribosyl)-4-imidazolecarboxamide <=> D-erythro-1-(Imidazol-4-yl)glycerol 3-phosphate. N-(5'-Phospho-D-1'-ribulosylformimino)-5-amino-1-(5''-phospho-D-ribosyl)-4-imidazolecarboxamide + L-Glutamine <=> D-erythro-1-(Imidazol-4-yl)glycerol 3-phosphate + 1-(5'-Phosphoribosyl)-5-amino-4-imidazolecarboxamide + L-Glutamate (R04558, EC 4.3.2.10). Catalysed by imidazole glycerol-phosphate synthase subunit HisF: CPC19_02205.
Step 6: D-erythro-1-(Imidazol-4-yl)glycerol 3-phosphate <=> 3-(Imidazol-4-yl)-2-oxopropyl phosphate. Reaction R03457.
Step 7: 3-(Imidazol-4-yl)-2-oxopropyl phosphate <=> L-Histidinol phosphate. L-Histidinol phosphate + 2-Oxoglutarate <=> 3-(Imidazol-4-yl)-2-oxopropyl phosphate + L-Glutamate (R03243, EC 2.6.1.9). Catalysed by histidinol-phosphate aminotransferase: CPC19_09260.
Step 8: L-Histidinol phosphate <=> L-Histidinol. Reaction R03013.
Step 9: L-Histidinol <=> L-Histidinal. L-Histidinol + NAD+ <=> L-Histidinal + NADH + H+ (R03012, EC 1.1.1.23). Catalysed by histidinol dehydrogenase: hisD (CPC19_04685).
Step 10: L-Histidinal <=> L-Histidine. L-Histidinal + H2O + NAD+ <=> L-Histidine + NADH + H+ (R01163, EC 1.1.1.23). Catalysed by histidinol dehydrogenase: hisD.

## Reaction sequence 4 (genes listed for only part of it)
Step 1: L-Leucine <=> 4-Methyl-2-oxopentanoate. L-Leucine + 2-Oxoglutarate <=> 4-Methyl-2-oxopentanoate + L-Glutamate (R01090, EC 2.6.1.42). Catalysed by branched-chain amino acid aminotransferase: CPC19_03925.
Step 2: 4-Methyl-2-oxopentanoate + Enzyme N6-(lipoyl)lysine => [Dihydrolipoyllysine-residue (2-methylpropanoyl)transferase] S-(3-methylbutanoyl)dihydrolipoyllysine. 4-Methyl-2-oxopentanoate + Thiamin diphosphate <=> 3-Methyl-1-hydroxybutyl-ThPP + CO2 (R07601, EC 1.2.4.4). Catalysed by 2-oxoisovalerate dehydrogenase E1 component subunit alpha: pdhA (CPC19_05915); 2-oxoisovalerate dehydrogenase E1 component subunit beta: CPC19_05910. Then: 3-Methyl-1-hydroxybutyl-ThPP + Enzyme N6-(lipoyl)lysine <=> [Dihydrolipoyllysine-residue (2-methylpropanoyl)transferase] S-(3-methylbutanoyl)dihydrolipoyllysine + Thiamin diphosphate (R07602, EC 1.2.4.4). Catalysed by 2-oxoisovalerate dehydrogenase E1 component subunit alpha: pdhA; 2-oxoisovalerate dehydrogenase E1 component subunit beta: CPC19_05910.
Step 3: [Dihydrolipoyllysine-residue (2-methylpropanoyl)transferase] S-(3-methylbutanoyl)dihydrolipoyllysine <=> 3-Methylbutanoyl-CoA + Enzyme N6-(dihydrolipoyl)lysine. 3-Methylbutanoyl-CoA + Enzyme N6-(dihydrolipoyl)lysine <=> CoA + [Dihydrolipoyllysine-residue (2-methylpropanoyl)transferase] S-(3-methylbutanoyl)dihydrolipoyllysine (R04097, EC 2.3.1.168). Catalysed by 2-oxoisovalerate dehydrogenase E2 component (dihydrolipoyl transacylase): CPC19_05905.
Step 4: Enzyme N6-(dihydrolipoyl)lysine <=> Enzyme N6-(lipoyl)lysine. Enzyme N6-(dihydrolipoyl)lysine + NAD+ <=> Enzyme N6-(lipoyl)lysine + NADH + H+ (R07618, EC 1.8.1.4). Catalysed by dihydrolipoyl dehydrogenase: lpdA (CPC19_03295), lpdA (CPC19_05700).
Step 5: From the product of step 3: 3-Methylbutanoyl-CoA <=> 3-Methylcrotonyl-CoA. 3-Methylbutanoyl-CoA + FAD <=> 3-Methylcrotonyl-CoA + FADH2 (R04095, EC 1.3.8.7). Catalysed by acyl-CoA dehydrogenase: CPC19_06675.
Step 6: 3-Methylcrotonyl-CoA <=> 3-Methylglutaconyl-CoA. ATP + 3-Methylcrotonyl-CoA + HCO3- <=> ADP + Orthophosphate + 3-Methylglutaconyl-CoA (R04138, EC 6.4.1.4). Catalysed by 3-methylcrotonyl-CoA carboxylase alpha subunit: CPC19_06430; 3-methylcrotonyl-CoA carboxylase beta subunit: CPC19_06435.
Step 7: 3-Methylglutaconyl-CoA <=> (S)-3-Hydroxy-3-methylglutaryl-CoA. Reaction R02085.
Step 8: (S)-3-Hydroxy-3-methylglutaryl-CoA <=> Acetoacetate. Reaction R01360.

## Reaction sequence 5
Step 1: D-Fructose 6-phosphate <=> D-Glucosamine 6-phosphate. L-Glutamine + D-Fructose 6-phosphate <=> L-Glutamate + D-Glucosamine 6-phosphate (R00768, EC 2.6.1.16). Catalysed by glutamine---fructose-6-phosphate transaminase (isomerizing): glmS (CPC19_01795).
Step 2: D-Glucosamine 6-phosphate <=> alpha-D-Glucosamine 1-phosphate. alpha-D-Glucosamine 1-phosphate <=> D-Glucosamine 6-phosphate (R02060, EC 5.4.2.10). Catalysed by phosphoglucosamine mutase: CPC19_05560.
Step 3: alpha-D-Glucosamine 1-phosphate <=> N-Acetyl-alpha-D-glucosamine 1-phosphate. Acetyl-CoA + alpha-D-Glucosamine 1-phosphate <=> CoA + N-Acetyl-alpha-D-glucosamine 1-phosphate (R05332, EC 2.3.1.157). Catalysed by bifunctional UDP-N-acetylglucosamine pyrophosphorylase / glucosamine-1-phosphate N-acetyltransferase: glmU (CPC19_01790).
Step 4: N-Acetyl-alpha-D-glucosamine 1-phosphate <=> UDP-N-acetyl-alpha-D-glucosamine. UTP + N-Acetyl-alpha-D-glucosamine 1-phosphate <=> Diphosphate + UDP-N-acetyl-alpha-D-glucosamine (R00416, EC 2.7.7.23). Catalysed by bifunctional UDP-N-acetylglucosamine pyrophosphorylase / glucosamine-1-phosphate N-acetyltransferase: glmU.
Step 5: UDP-N-acetyl-alpha-D-glucosamine <=> UDP-N-acetyl-3-(1-carboxyvinyl)-D-glucosamine. Phosphoenolpyruvate + UDP-N-acetyl-alpha-D-glucosamine <=> UDP-N-acetyl-3-(1-carboxyvinyl)-D-glucosamine + Orthophosphate (R00660, EC 2.5.1.7). Catalysed by UDP-N-acetylglucosamine 1-carboxyvinyltransferase: murA (CPC19_04675).
Step 6: UDP-N-acetyl-3-(1-carboxyvinyl)-D-glucosamine <=> UDP-N-acetylmuramate. UDP-N-acetylmuramate + NAD+ <=> UDP-N-acetyl-3-(1-carboxyvinyl)-D-glucosamine + NADH + H+ (R03191, EC 1.3.1.98). Catalysed by UDP-N-acetylmuramate dehydrogenase: CPC19_11245. Alternatively: UDP-N-acetylmuramate + NADP+ <=> UDP-N-acetyl-3-(1-carboxyvinyl)-D-glucosamine + NADPH + H+ (R03192, EC 1.3.1.98). Catalysed by UDP-N-acetylmuramate dehydrogenase: CPC19_11245.

## Reaction sequence 6 (genes listed for only part of it)
Step 1: GTP <=> Formamidopyrimidine nucleoside triphosphate. GTP + H2O <=> Formamidopyrimidine nucleoside triphosphate (R00428, EC 3.5.4.16). Catalysed by GTP cyclohydrolase IA: folE (CPC19_09065); GTP cyclohydrolase IB: CPC19_05615.
Step 2: Formamidopyrimidine nucleoside triphosphate <=> 2,5-Diaminopyrimidine nucleoside triphosphate. Formamidopyrimidine nucleoside triphosphate + H2O <=> 2,5-Diaminopyrimidine nucleoside triphosphate + Formate (R05046, EC 3.5.4.16). Catalysed by GTP cyclohydrolase IA: folE; GTP cyclohydrolase IB: CPC19_05615.
Step 3: 2,5-Diaminopyrimidine nucleoside triphosphate <=> 2,5-Diamino-6-(5'-triphosphoryl-3',4'-trihydroxy-2'-oxopentyl)-amino-4-oxopyrimidine (R05048, EC 3.5.4.16). Catalysed by GTP cyclohydrolase IA: folE; GTP cyclohydrolase IB: CPC19_05615.
Step 4: 2,5-Diamino-6-(5'-triphosphoryl-3',4'-trihydroxy-2'-oxopentyl)-amino-4-oxopyrimidine <=> 7,8-Dihydroneopterin 3'-triphosphate. 7,8-Dihydroneopterin 3'-triphosphate + H2O <=> 2,5-Diamino-6-(5'-triphosphoryl-3',4'-trihydroxy-2'-oxopentyl)-amino-4-oxopyrimidine (R04639, EC 3.5.4.16). Catalysed by GTP cyclohydrolase IA: folE; GTP cyclohydrolase IB: CPC19_05615.
Step 5: 7,8-Dihydroneopterin 3'-triphosphate <=> 6-Carboxy-5,6,7,8-tetrahydropterin. 7,8-Dihydroneopterin 3'-triphosphate + H2O <=> 6-Carboxy-5,6,7,8-tetrahydropterin + Acetaldehyde + Triphosphate (R09959, EC 4.1.2.50). Catalysed by 6-pyruvoyltetrahydropterin/6-carboxytetrahydropterin synthase: queD (CPC19_10280).
Step 6: 6-Carboxy-5,6,7,8-tetrahydropterin <=> 7-Carboxy-7-carbaguanine. 6-Carboxy-5,6,7,8-tetrahydropterin <=> 7-Carboxy-7-carbaguanine + Ammonia (R10002, EC 4.3.99.3). Catalysed by 7-carboxy-7-deazaguanine synthase: CPC19_10680.
Step 7: 7-Carboxy-7-carbaguanine <=> 7-Cyano-7-carbaguanine. 2 ATP + Ammonia + 7-Carboxy-7-carbaguanine <=> 2 AMP + 2 Diphosphate + 7-Cyano-7-carbaguanine (R09978, EC 6.3.4.20). Catalysed by 7-cyano-7-deazaguanine synthase: queC (CPC19_10675).
Step 8: 7-Cyano-7-carbaguanine <=> 7-Aminomethyl-7-carbaguanine. Reaction R07605.

## Reaction sequence 7 (genes listed for only part of it)
Step 1: Pyruvate <=> (S)-2-Acetolactate. (S)-2-Acetolactate + CO2 <=> 2 Pyruvate (R00226, EC 2.2.1.6). Catalysed by acetolactate synthase I/III small subunit: CPC19_00440.
Step 2: (S)-2-Acetolactate => 3-Hydroxy-3-methyl-2-oxobutanoic acid. Reaction R05071.
Step 3: 3-Hydroxy-3-methyl-2-oxobutanoic acid => (R)-2,3-Dihydroxy-3-methylbutanoate. Reaction R04440.
Step 4: (R)-2,3-Dihydroxy-3-methylbutanoate <=> 3-Methyl-2-oxobutanoic acid. (R)-2,3-Dihydroxy-3-methylbutanoate <=> 3-Methyl-2-oxobutanoic acid + H2O (R04441, EC 4.2.1.9). Catalysed by dihydroxy-acid dehydratase: ilvD (CPC19_11720).
Step 5: 3-Methyl-2-oxobutanoic acid <=> L-Valine. L-Valine + 2-Oxoglutarate <=> 3-Methyl-2-oxobutanoic acid + L-Glutamate (R01214, EC 2.6.1.42). Catalysed by branched-chain amino acid aminotransferase: CPC19_03925.
Step 6: New starting compound: 2-Oxobutanoate <=> (S)-2-Aceto-2-hydroxybutanoate. Pyruvate + 2-Oxobutanoate <=> (S)-2-Aceto-2-hydroxybutanoate + CO2 (R08648, EC 2.2.1.6). Catalysed by acetolactate synthase I/III small subunit: CPC19_00440.
Step 7: (S)-2-Aceto-2-hydroxybutanoate => (R)-3-Hydroxy-3-methyl-2-oxopentanoate. Reaction R05069.
Step 8: (R)-3-Hydroxy-3-methyl-2-oxopentanoate => (R)-2,3-Dihydroxy-3-methylpentanoate. Reaction R05068.
Step 9: (R)-2,3-Dihydroxy-3-methylpentanoate <=> (S)-3-Methyl-2-oxopentanoic acid. (R)-2,3-Dihydroxy-3-methylpentanoate <=> (S)-3-Methyl-2-oxopentanoic acid + H2O (R05070, EC 4.2.1.9). Catalysed by dihydroxy-acid dehydratase: ilvD.
Step 10: (S)-3-Methyl-2-oxopentanoic acid <=> L-Isoleucine. L-Isoleucine + 2-Oxoglutarate <=> (S)-3-Methyl-2-oxopentanoic acid + L-Glutamate (R02199, EC 2.6.1.42). Catalysed by branched-chain amino acid aminotransferase: CPC19_03925.

## Reaction sequence 8
Step 1: UMP <=> UDP. ATP + UMP <=> ADP + UDP (R00158, EC 2.7.4.22). Catalysed by uridylate kinase: CPC19_07645.
Step 2: UDP <=> UTP. ATP + UDP <=> ADP + UTP (R00156, EC 2.7.4.6). Catalysed by nucleoside-diphosphate kinase: CPC19_10015.
Step 3: UTP <=> CTP. ATP + UTP + Ammonia <=> ADP + Orthophosphate + CTP (R00571, EC 6.3.4.2). Catalysed by CTP synthase: pyrG (CPC19_07565). Alternatively: ATP + UTP + L-Glutamine + H2O <=> ADP + Orthophosphate + CTP + L-Glutamate (R00573, EC 6.3.4.2). Catalysed by CTP synthase: pyrG.
Step 4: CTP <=> CDP. ATP + CDP <=> ADP + CTP (R00570, EC 2.7.4.6). Catalysed by nucleoside-diphosphate kinase: CPC19_10015.

## Reaction sequence 9 (genes listed for only part of it)
Step 1: L-Aspartate <=> 4-Phospho-L-aspartate. ATP + L-Aspartate <=> ADP + 4-Phospho-L-aspartate (R00480, EC 2.7.2.4). Catalysed by aspartate kinase: CPC19_08290.
Step 2: 4-Phospho-L-aspartate <=> L-Aspartate 4-semialdehyde. Reaction R02291.
Step 3: L-Aspartate 4-semialdehyde <=> (2S,4S)-4-Hydroxy-2,3,4,5-tetrahydrodipicolinate. Reaction R10147.
Step 4: (2S,4S)-4-Hydroxy-2,3,4,5-tetrahydrodipicolinate <=> 2,3,4,5-Tetrahydrodipicolinate. Reaction R04198 or R04199.
Step 5: 2,3,4,5-Tetrahydrodipicolinate <=> N-Succinyl-2-L-amino-6-oxoheptanedioate. Succinyl-CoA + 2,3,4,5-Tetrahydrodipicolinate + H2O <=> CoA + N-Succinyl-2-L-amino-6-oxoheptanedioate (R04365, EC 2.3.1.117). Catalysed by 2,3,4,5-tetrahydropyridine-2,6-dicarboxylate N-succinyltransferase: dapD (CPC19_05890).
Step 6: N-Succinyl-2-L-amino-6-oxoheptanedioate <=> N-Succinyl-LL-2,6-diaminoheptanedioate. N-Succinyl-LL-2,6-diaminoheptanedioate + 2-Oxoglutarate <=> N-Succinyl-2-L-amino-6-oxoheptanedioate + L-Glutamate (R04475, EC 2.6.1.17). Catalysed by N-succinyldiaminopimelate aminotransferase: dapC (CPC19_05895).
Step 7: N-Succinyl-LL-2,6-diaminoheptanedioate <=> LL-2,6-Diaminoheptanedioate. N-Succinyl-LL-2,6-diaminoheptanedioate + H2O <=> Succinate + LL-2,6-Diaminoheptanedioate (R02734, EC 3.5.1.18). Catalysed by succinyl-diaminopimelate desuccinylase: dapE (CPC19_05880).
Step 8: LL-2,6-Diaminoheptanedioate <=> meso-2,6-Diaminoheptanedioate. Reaction R02735.
Step 9: meso-2,6-Diaminoheptanedioate <=> L-Lysine. meso-2,6-Diaminoheptanedioate <=> L-Lysine + CO2 (R00451, EC 4.1.1.20). Catalysed by diaminopimelate decarboxylase: lysA (CPC19_02455).

## Reaction sequence 10
Step 1: Pimeloyl-[acyl-carrier protein] <=> 8-Amino-7-oxononanoate. Pimeloyl-[acyl-carrier protein] + L-Alanine <=> 8-Amino-7-oxononanoate + Acyl-carrier protein + CO2 (R10124, EC 2.3.1.47). Catalysed by 8-amino-7-oxononanoate synthase: bioF (CPC19_03695).
Step 2: New starting compound: Pimeloyl-CoA <=> 8-Amino-7-oxononanoate. Pimeloyl-CoA + L-Alanine <=> 8-Amino-7-oxononanoate + CoA + CO2 (R03210, EC 2.3.1.47). Catalysed by 8-amino-7-oxononanoate synthase: bioF.
Step 3: 8-Amino-7-oxononanoate <=> 7,8-Diaminononanoate. S-Adenosyl-L-methionine + 8-Amino-7-oxononanoate <=> S-Adenosyl-4-methylthio-2-oxobutanoate + 7,8-Diaminononanoate (R03231, EC 2.6.1.62). Catalysed by adenosylmethionine---8-amino-7-oxononanoate aminotransferase: CPC19_02855.
Step 4: 7,8-Diaminononanoate <=> Dethiobiotin. ATP + 7,8-Diaminononanoate + CO2 <=> ADP + Orthophosphate + Dethiobiotin (R03182, EC 6.3.3.3). Catalysed by dethiobiotin synthetase: bioD (CPC19_03710).
Step 5: Dethiobiotin <=> Biotin. Dethiobiotin + Sulfur donor + 2 S-Adenosyl-L-methionine + 2 e- + 2 H+ <=> Biotin + 2 L-Methionine + 2 5'-Deoxyadenosine (R01078, EC 2.8.1.6). Catalysed by biotin synthase: bioB (CPC19_03690).

## Reaction sequence 11
Step 1: UDP-N-acetyl-alpha-D-glucosamine <=> UDP-N-acetyl-2-amino-2-deoxy-D-glucuronate. UDP-N-acetyl-alpha-D-glucosamine + 2 NAD+ + H2O <=> UDP-N-acetyl-2-amino-2-deoxy-D-glucuronate + 2 NADH + 2 H+ (R00421, EC 1.1.1.136). Catalysed by UDP-N-acetyl-D-glucosamine/UDP-N-acetyl-D-galactosamine dehydrogenase: CPC19_09190.
Step 2: UDP-N-acetyl-2-amino-2-deoxy-D-glucuronate <=> UDP-2-acetamido-2-deoxy-alpha-D-ribo-hex-3-uluronate. UDP-N-acetyl-2-amino-2-deoxy-D-glucuronate + NAD+ <=> UDP-2-acetamido-2-deoxy-alpha-D-ribo-hex-3-uluronate + NADH + H+ (R10140, EC 1.1.1.335). Catalysed by UDP-N-acetyl-2-amino-2-deoxyglucuronate dehydrogenase: CPC19_11160.
Step 3: UDP-2-acetamido-2-deoxy-alpha-D-ribo-hex-3-uluronate <=> UDP-2-acetamido-3-amino-2,3-dideoxy-alpha-D-glucuronate. UDP-2-acetamido-2-deoxy-alpha-D-ribo-hex-3-uluronate + L-Glutamate <=> UDP-2-acetamido-3-amino-2,3-dideoxy-alpha-D-glucuronate + 2-Oxoglutarate (R10141, EC 2.6.1.98). Catalysed by UDP-2-acetamido-2-deoxy-ribo-hexuluronate aminotransferase: CPC19_11150.
Step 4: UDP-2-acetamido-3-amino-2,3-dideoxy-alpha-D-glucuronate <=> UDP-2,3-diacetamido-2,3-dideoxy-alpha-D-glucuronate. Acetyl-CoA + UDP-2-acetamido-3-amino-2,3-dideoxy-alpha-D-glucuronate <=> CoA + UDP-2,3-diacetamido-2,3-dideoxy-alpha-D-glucuronate (R10100, EC 2.3.1.201). Catalysed by UDP-2-acetamido-3-amino-2,3-dideoxy-glucuronate N-acetyltransferase: CPC19_11155.
Step 5: UDP-2,3-diacetamido-2,3-dideoxy-alpha-D-glucuronate <=> UDP-2,3-diacetamido-2,3-dideoxy-alpha-D-mannuronate (R09600, EC 5.1.3.23). Catalysed by UDP-GlcNAc3NAcA epimerase: CPC19_11130.

## Reaction sequence 12 (genes listed for only part of it)
Step 1: Chorismate <=> Anthranilate. Chorismate + Ammonia <=> Anthranilate + Pyruvate + H2O (R00985, EC 4.1.3.27). Catalysed by anthranilate synthase component I: CPC19_02820; anthranilate synthase component II: CPC19_02825. Alternatively: Chorismate + L-Glutamine <=> Anthranilate + Pyruvate + L-Glutamate (R00986, EC 4.1.3.27). Catalysed by anthranilate synthase component I: CPC19_02820; anthranilate synthase component II: CPC19_02825.
Step 2: Anthranilate <=> N-(5-Phospho-D-ribosyl)anthranilate. N-(5-Phospho-D-ribosyl)anthranilate + Diphosphate <=> Anthranilate + 5-Phospho-alpha-D-ribose 1-diphosphate (R01073, EC 2.4.2.18). Catalysed by anthranilate phosphoribosyltransferase: trpD (CPC19_02830).
Step 3: N-(5-Phospho-D-ribosyl)anthranilate <=> 1-(2-Carboxyphenylamino)-1-deoxy-D-ribulose 5-phosphate. Reaction R03509.
Step 4: 1-(2-Carboxyphenylamino)-1-deoxy-D-ribulose 5-phosphate <=> Indoleglycerol phosphate. Reaction R03508.
Step 5: Indoleglycerol phosphate <=> L-Tryptophan. L-Serine + Indoleglycerol phosphate <=> L-Tryptophan + D-Glyceraldehyde 3-phosphate + H2O (R02722, EC 4.2.1.20). Catalysed by tryptophan synthase alpha chain: CPC19_07290; tryptophan synthase beta chain: trpB (CPC19_01690), trpB (CPC19_07295).

## Reaction sequence 13 (genes listed for only part of it)
Step 1: L-Aspartate <=> 4-Phospho-L-aspartate. Reaction R00480 (CPC19_08290), as in step 1 of reaction sequence 9.
Step 2: 4-Phospho-L-aspartate <=> L-Aspartate 4-semialdehyde. Reaction R02291.
Step 3: L-Aspartate 4-semialdehyde <=> L-2,4-Diaminobutanoate. L-Glutamate + L-Aspartate 4-semialdehyde <=> 2-Oxoglutarate + L-2,4-Diaminobutanoate (R06977, EC 2.6.1.76). Catalysed by diaminobutyrate-2-oxoglutarate transaminase: ectB (CPC19_08275).
Step 4: L-2,4-Diaminobutanoate <=> N(gamma)-Acetyldiaminobutyrate. L-2,4-Diaminobutanoate + Acetyl-CoA <=> N(gamma)-Acetyldiaminobutyrate + CoA (R06978, EC 2.3.1.178). Catalysed by L-2,4-diaminobutyric acid acetyltransferase: ectA (CPC19_08270).
Step 5: N(gamma)-Acetyldiaminobutyrate <=> Ectoine. N(gamma)-Acetyldiaminobutyrate <=> H2O + Ectoine (R06979, EC 4.2.1.108). Catalysed by L-ectoine synthase: CPC19_08280.

## Reaction sequence 14 (genes listed for only part of it)
Step 1: Oxaloacetate + Acetyl-CoA <=> Citrate. Citrate + CoA <=> Acetyl-CoA + H2O + Oxaloacetate (R00351, EC 2.3.3.1, 2.3.3.5). Catalysed by citrate synthase: CPC19_05690; 2-methylcitrate synthase: CPC19_00030.
Step 2: Citrate <=> Isocitrate. Citrate <=> cis-Aconitate + H2O (R01325, EC 4.2.1.3). Catalysed by aconitate hydratase 2 / 2-methylisocitrate dehydratase: acnB (CPC19_07245). Then: Isocitrate <=> cis-Aconitate + H2O (R01900, EC 4.2.1.3). Catalysed by aconitate hydratase 2 / 2-methylisocitrate dehydratase: acnB. Alternatively: Citrate <=> Isocitrate (R01324, EC 4.2.1.3). Catalysed by aconitate hydratase 2 / 2-methylisocitrate dehydratase: acnB.
Step 3: Isocitrate <=> 2-Oxoglutarate. Reaction R01899 then R00268 or R00267 or R00709.

## Reaction sequence 15 (genes listed for only part of it)
Step 1: Glycerone phosphate <=> D-Glyceraldehyde 3-phosphate. Reaction R01015.
Step 2: D-Glyceraldehyde 3-phosphate <=> 3-Phospho-D-glyceroyl phosphate. D-Glyceraldehyde 3-phosphate + Orthophosphate + NAD+ <=> 3-Phospho-D-glyceroyl phosphate + NADH + H+ (R01061, EC 1.2.1.12). Catalysed by glyceraldehyde 3-phosphate dehydrogenase (phosphorylating): gapA (CPC19_02555).
Step 3: 3-Phospho-D-glyceroyl phosphate <=> 3-Phospho-D-glycerate. ATP + 3-Phospho-D-glycerate <=> ADP + 3-Phospho-D-glyceroyl phosphate (R01512, EC 2.7.2.3). Catalysed by phosphoglycerate kinase: pgk (CPC19_02560).

This pathway is Metabolic pathways - Cycloclasticus sp. PY97N.
KEGG pathway cyy01100
Class: Pathway map
